Reactions with no subsystem in Yarrowia lipolytica CLIB122
Subsystem of iYALi4_balanced (jdtibochab/sensitivityAnalysis), a genome-scale metabolic model of Yarrowia lipolytica CLIB122. It holds 75 reactions and 37 genes.

reaction | equation | compartment | EC | gene rule | PMID
764: NAD diphosphatase | Nicotinamide adenine dinucleotide + H2O → 2 H+ + AMP + NMN | peroxisome | - | YALI0F08283g | -
769: NAD synthase | ATP + H2O + Deamino-NAD+ + L-Glutamine ⇌ AMP + Diphosphate + H+ + Nicotinamide adenine dinucleotide + L-Glutamate | nucleus | - | YALI0A20108g | -
784: nicotinamide-nucleotide adenylyltransferase | ATP + H+ + NMN → Diphosphate + Nicotinamide adenine dinucleotide | nucleus | - | YALI0E25652g | -
791: nucleoside diphosphatase | H2O + UDP → H+ + Phosphate + UMP | Golgi apparatus | - | YALI0C17941g | -
810: nucleoside-diphosphatase (GDP), Golgi | GDP + H2O → H+ + Phosphate + GMP | Golgi apparatus | - | YALI0C17941g | -
937: poylamine oxidase | H2O + O2 + Spermine → 3 Aminopropanal + Hydrogen peroxide + Spermidine | cytosol | - | YALI0B23430g | -
2050: spermidine acetyltransferase | Acetyl-CoA + Spermidine → H+ + Coenzyme A + N1-Acetylspermidine | cytosol | - | - | -
929: polyamine oxidase | H2O + O2 + N1-Acetylspermidine → 3 Aminopropanal + Hydrogen peroxide + N Acetylputrescine | cytosol | - | YALI0B23430g | -
964: reduced glutathione via ABC system | H2O [cytosol] + ATP [cytosol] + Reduced glutathione [cytosol] → H+ [cytosol] + Phosphate [cytosol] + ADP [cytosol] + Reduced glutathione [vacuole] | several | - | YALI0E25069g or YALI0F12089g | - Closed in the default model.
975: ribonucleotide reductase | ADP + Reduced thioredoxin → H2O + DADP + Oxidized thioredoxin | nucleus | - | YALI0D03333g or YALI0F31735g or YALI0B03630g | -
977: ribonucleotide reductase | Reduced thioredoxin + CDP → H2O + Oxidized thioredoxin + DCDP | nucleus | - | YALI0D03333g or YALI0F31735g or YALI0B03630g | -
979: ribonucleotide reductase | Reduced thioredoxin + GDP → H2O + Oxidized thioredoxin + DGDP | nucleus | - | YALI0D03333g or YALI0F31735g or YALI0B03630g | -
1028: taurcholate via ABC system | H2O [cytosol] + ATP [cytosol] + Taurocholic acid C26H45NO7S [cytosol] → H+ [cytosol] + Phosphate [cytosol] + ADP [cytosol] + Taurocholic acid C26H45NO7S [vacuole] | several | - | YALI0E14234g | - Closed in the default model.
1032: thiamin diphosphatase | 2 H2O + Thiamine diphosphate → 2 Phosphate + H+ + Thiamin | extracellular space | - | YALI0C06930g | -
1068: UDP-glucose:ergosterol glucosyltransferase | UDPglucose + Ergosterol → H+ + UDP + Ergosterol 3 beta D glucoside | cytosol | - | YALI0D18403g | -
1073: UMP kinase | ATP + UMP → ADP + UDP | nucleus | - | YALI0F09339g | -
1080: uridylate kinase (dUMP) | ATP + DUMP → ADP + DUDP | nucleus | - | YALI0F09339g | -
1603: 4-amino-5-hydroxymethyl-2-methylpyrimidine synthetase | 2 H+ + 5-amino-1-(5-phospho-D-ribosyl)imidazole → Phosphate + 4-Amino-5-hydroxymethyl-2-methylpyrimidine + Glycolaldehyde | cytosol | - | - | -
1623: 5-formethyltetrahydrofolate cyclo-ligase | ATP + 5-Formyltetrahydrofolate → Phosphate + ADP + 5,10-Methenyltetrahydrofolate | mitochondrion | - | - | -
1624: 5-formyltetrahydrofolate:10-formyltetrahydrofolate isomerase | H2O + ATP + 5-Formyltetrahydrofolate → H+ + Phosphate + ADP + 10-Formyltetrahydrofolate | cytosol | - | - | -
1682: cholestenol delta-isomerase, lumped reaction | O2 + S-Adenosyl-L-methionine + Zymosterol → H+ + 2 H2O + S-Adenosyl-L-homocysteine + Ergosta 5 7 22 24 28 tetraen 3beta ol | cytosol | - | - | - Closed in the default model.
1685: chorismate pyruvate lyase | Chorismate → Pyruvate + 4-Hydroxybenzoate | cytosol | - | - | -
1690: CMP nucleosidase | H2O + CMP → Cytosine + Alpha-D-Ribose 5-phosphate | cytosol | - | - | -
1095: yUMP synthetase | Uracil + Alpha-D-Ribose 5-phosphate ⇌ H2O + Pseudouridine 5 phosphate | cytosol | - | YALI0F18216g or YALI0D25234g or YALI0C12749g | -
2070: thiazole phosphate synthesis (ribose 5-phosphate) | H+ + Glycine + L-Cysteine + O Acetyl L homoserine + Alpha-D-Ribose 5-phosphate → Pyruvate + 3 H2O + Ammonia + CO2 + 4-Aminobutanoate + Acetate + 4-Methyl-5-(2-phosphoethyl)-thiazole | cytosol | - | - | -
1722: ATP deamination | H+ + H2O + ATP → Ammonia + ITP | cytosol | - | - | -
1723: dATP deamination | H+ + H2O + DATP → Ammonia + DITP | cytosol | - | - | -
1724: ADP deamination | H+ + H2O + ADP → Ammonia + IDP | cytosol | - | - | -
1725: dADP deamination | H+ + H2O + DADP → Ammonia + DIDP | cytosol | - | - | -
1739: diamine transaminase | Acetyl-CoA + Spermine → H+ + Coenzyme A + N1 Acetylspermine | cytosol | - | - | -
936: poylamine oxidase | H2O + O2 + N1 Acetylspermine → 3 Aminopropanal + Hydrogen peroxide + N1-Acetylspermidine | cytosol | - | YALI0B23430g | -
1744: dihydroneopterin triphosphate pyrophosphatase | H2O + 2-Amino-4-hydroxy-6-(erythro-1,2,3-trihydroxypropyl)dihydropteridine triphosphate → H+ + Diphosphate + Dihydroneopterin monophosphate | cytosol | - | - | -
1797: fructose-1-phosphate kinase | ATP + D-Fructose 1-phosphate → H+ + ADP + D-Fructose 1,6-bisphosphate | cytosol | - | - | -
1821: guanosine kinase | ATP + Guanosine → H+ + GMP + ADP | cytosol | - | - | -
4041: yeast 8 biomass pseudoreaction | 1.1348 1 6 beta D Glucan [en] + 59.276 H2O [cytosol] + 0.046 AMP [cytosol] + 0.0036 DAMP [cytosol] + 0.046 GMP [cytosol] + 0.0447 CMP [cytosol] + 59.276 ATP [cytosol] + 0.0599 UMP [cytosol] + 0.4588 L-Alanyl-tRNA(Ala) [cytosol] + 0.0234 Trehalose [cytosol] + 0.1607 L-Arginyl-tRNA(Arg) [cytosol] + 0.1017 L-Asparaginyl-tRNA(Asn) [cytosol] + 0.2975 L-Aspartyl-tRNA(Asp) [cytosol] + 1e-06 Chtn c [cytosol] + 0.0066 L-Cysteinyl-tRNA(Cys) [cytosol] + 0.0024 DCMP [cytosol] + 0.0024 DGMP [cytosol] + 0.0036 DTMP [cytosol] + 0.5185 Glycogen [cytosol] + 0.1054 L-Glutaminyl-tRNA(Gln) [cytosol] + 0.3018 L-Glutamyl-tRNA(Glu) [cytosol] + 0.2904 Glycyl-tRNA(Gly) [cytosol] + 0.0663 L-Histidyl-tRNA(His) [cytosol] + 0.1927 L-Isoleucyl-tRNA(Ile) [cytosol] + 0.2964 L-Leucyl-tRNA(Leu) [cytosol] + 0.2862 L-Lysine-tRNA (Lys) [cytosol] + 0.0507 L-Methionyl-tRNA (Met) [cytosol] + 0.1339 L-Phenylalanyl-tRNA(Phe) [cytosol] + 0.1647 L-Prolyl-tRNA(Pro) [cytosol] + 0.00099 Riboflavin [cytosol] + 0.1854 L-Seryl-tRNA(Ser) [cytosol] + 0.02 Sulfate [cytosol] + 0.1914 L-Threonyl-tRNA(Thr) [cytosol] + 0.0284 L-Tryptophanyl-tRNA(Trp) [cytosol] + 0.102 L-Tyrosyl-tRNA(Tyr) [cytosol] + 0.2646 L-Valyl-tRNA(Val) [cytosol] + 1.1348 1 3 beta D Glucan [cytosol] + 0.8079 Mannan [cytosol] + lipid [cytosol] + 1e-06 Heme A [cytosol] → 59.305 H+ [cytosol] + 58.7 Phosphate [cytosol] + 59.276 ADP [cytosol] + 0.4588 TRNA(Ala) [cytosol] + 0.1607 TRNA(Arg) [cytosol] + 0.1017 TRNA(Asn) [cytosol] + 0.2975 TRNA(Asp) [cytosol] + 0.0066 TRNA(Cys) [cytosol] + 0.1054 TRNA(Gln) [cytosol] + 0.3018 TRNA (Glu) [cytosol] + 0.2904 TRNA(Gly) [cytosol] + 0.0663 TRNA(His) [cytosol] + 0.1927 TRNA(Ile) [cytosol] + 0.2964 TRNA(Leu) [cytosol] + 0.2862 TRNA(Lys) [cytosol] + 0.0507 TRNA(Met) [cytosol] + 0.1339 TRNA(Phe) [cytosol] + 0.1647 TRNA(Pro) [cytosol] + 0.1854 TRNA(Ser) [cytosol] + 0.1914 TRNA(Thr) [cytosol] + 0.0284 TRNA(Trp) [cytosol] + 0.102 TRNA(Tyr) [cytosol] + 0.2646 TRNA(Val) [cytosol] + Biomass: total | several | - | - | - Closed in the default model.
1850: insosine kinase | ATP + Inosine → H+ + IMP + ADP | cytosol | - | - | -
1871: L-1-pyrroline-3-hydroxy-5-carboxylate spontaneous conversion to L-4-hydroxyglutamate semialdehyde | H2O + H+ + L 1 Pyrroline 3 hydroxy 5 carboxylate → L 4 Hydroxyglutamate semialdehyde | mitochondrion | - | - | -
1872: L-2-amino-3-oxobutanoate decarboxylation (spontaneous) | H+ + L-2-Amino-3-oxobutanoate → CO2 + Aminoacetone | cytosol | - | - | -
1936: methylglyoxal synthase | Dihydroxyacetone phosphate → Phosphate + Methylglyoxal | cytosol | - | - | -
1975: nucleoside-triphosphatase (dGTP) | H2O + DGTP → H+ + Phosphate + DGDP | cytosol | - | - | -
1974: nucleoside-diphosphatase (dGDP) | H2O + DGDP → H+ + Phosphate + DGMP | cytosol | - | - | -
1997: panthetheine-phosphate adenylyltransferase | H+ + ATP + Pantetheine 4'-phosphate → Diphosphate + Dephospho-CoA | mitochondrion | - | - | -
2025: pyridoxal kinase | ATP + Pyridoxal → H+ + ADP + Pyridoxal 5'-phosphate | cytosol | - | - | -
2030: pyrimidine phosphatase | H2O + 5-Amino-6-(5'-phosphoribitylamino)uracil → Phosphate + 4-(1-D-Ribitylamino)-5-aminouracil | cytosol | - | - | -
2031: pyrimidine-nucleoside phosphorylase (uracil) | Phosphate + Uridine ⇌ Uracil + Alpha-D-Ribose 1-phosphate | cytosol | - | - | -
2069: thiamine-phosphate kinase | ATP + Thiamin monophosphate → ADP + Thiamine diphosphate | cytosol | - | - | -
2071: thiazole phosphate synthesis (xylulose 5-phosphate) | H+ + Glycine + L-Cysteine + O Acetyl L homoserine + D-Xylulose 5-phosphate → Pyruvate + 3 H2O + Ammonia + CO2 + 4-Aminobutanoate + Acetate + 4-Methyl-5-(2-phosphoethyl)-thiazole | cytosol | - | - | -
2074: thymidine kinase (ATP:thymidine) | ATP + Thymidine → H+ + ADP + DTMP | cytosol | - | - | -
2114: spontaneous 2-amino-3-carboxymuconate-6-semialdehyde to quinolinate | 2 Amino 3 carboxymuconate semialdehyde → H+ + H2O + Quinolinate | cytosol | - | - | -
2115: alcohol dehydrogenase, (acetaldehyde to ethanol) | H+ + Nicotinamide adenine dinucleotide - reduced + Acetaldehyde → Nicotinamide adenine dinucleotide + Ethanol | cytosol | - | YALI0A15147g or YALI0A16379g or YALI0D25630g or YALI0E07766g or YALI0E17787g | -
2126: sedoheptulose bisphosphatase | H2O + Sedoheptulose 1,7-bisphosphate → Phosphate + Sedoheptulose 7-phosphate | cytosol | - | YALI0D09229g | -
2305: cis-aconitate(3-) to isocitrate | H2O + Cis-Aconitate ⇌ Isocitrate | cytosol | - | YALI0D09361g or YALI0E14949g | -
4039: succinyl-CoA:acetate CoA transferase | Succinyl-CoA + Acetate ⇌ Acetyl-CoA + Succinate | mitochondrion | - | YALI0E30965g | -
4045: uridine hydrolase | H2O + Uridine → Uracil + D-Ribose | cytosol | - | YALI0F03597g | -
2512g: DAG kinase | CTP + diglyceride_ActiveX VT → Phosphatidate + CDP | rm | - | YALI0F19052g | - Closed in the default model.
3240g: lysoPA phosphatase, cytoplasm | H2O + 1 Acyl sn glycerol 3 phosphate C1920H3622O700P100 → Phosphate + 1-monoglyceride | cytosol | - | YALI0F26785g | -
3244g: lysoPA phosphatase, vacuolar membrane | H2O + 1 Acyl sn glycerol 3 phosphate C1920H3622O700P100 → Phosphate + 1-monoglyceride | vm | - | YALI0B14531g | -
3248g: lysoPA phosphatase, Golgi membrane | H2O + 1 Acyl sn glycerol 3 phosphate C1920H3622O700P100 → Phosphate + 1-monoglyceride | gm | - | YALI0B14531g | -
3316g: PC phospholipase A2, lipid particle | H2O + Phosphatidylcholine → H+ + fatty acid + 1 Acyl sn glycerol 3 phosphocholine yeast specific C2420H4922N100O700P100 | lp | - | YALI0F10010g | -
3340g: PA kinase, vacuolar membrane | ATP + Phosphatidate ⇌ ADP + 1,2-diacylglycerol 3-diphosphate | vm | - | - | -
8u: 1-acyl-sn-gylcerol-3-phosphate acyltransferase | Acyl-CoA + 1 Acyl sn glycerol 3 phosphate C1920H3622O700P100 → Coenzyme A + Phosphatidate | rm | - | YALI0E18964g or YALI0F19514g | - Closed in the default model.
9u: 1-acyl-sn-gylcerol-3-phosphate acyltransferase | Acyl-CoA + 1 Acyl sn glycerol 3 phosphate C1920H3622O700P100 → Coenzyme A + Phosphatidate | lp | - | YALI0E18964g or YALI0F10010g or YALI0D17534g | -
yli0010: fatty-acid--CoA ligase (octadecadienoate), ER membrane | Coenzyme A + ATP + Octadecadienoate n C182 ⇌ Diphosphate + AMP + Lnlccoa c | rm | - | YALI0D17864g | -
yli0011: fatty-acid--CoA ligase (octadecadienoate), lipid particle | Coenzyme A + ATP + Octadecadienoate n C182 ⇌ Diphosphate + AMP + Lnlccoa c | lp | - | YALI0D17864g | -
yli0012: fatty-acid--CoA ligase (octadecadienoate), peroxisome | Coenzyme A + ATP + Octadecadienoate n C182 ⇌ AMP + Diphosphate + Lnlccoa c | peroxisome | - | YALI0E16016g | -
extra: glycerol transport, mm - cy | Glycerol [mitochondrial membrane] ⇌ Glycerol [cytosol] | several | - | - | -
679: L-asparaginase | H2O + L-Asparagine ⇌ Ammonia + L-Aspartate | cytosol | - | - | -
1618: 5'-nucleotidase (dUMP) | H2O + DUMP → Phosphate + Deoxyuridine | cytosol | - | - | -
1734: deoxyuridine kinase (ATP:deoxyuridine) | ATP + Deoxyuridine → H+ + ADP + DUMP | cytosol | - | - | -
2026: pyridoxamine kinase | ATP + Pyridoxamine → H+ + ADP + Pyridoxamine 5'-phosphate | cytosol | - | - | -
2027: pyridoxamine phosphatase | H2O + Pyridoxamine 5'-phosphate → Phosphate + Pyridoxamine | cytosol | - | - | -
3232g: DGPP phosphatase | H2O + 1,2-diacylglycerol 3-diphosphate → H+ + Phosphate + Phosphatidate | gm | - | YALI0B14531g | -
3332g: PA kinase, Golgi membrane | ATP + Phosphatidate ⇌ ADP + 1,2-diacylglycerol 3-diphosphate | gm | - | - | -
3312g: lysoPE acyltransferase, lipid particle | Acyl-CoA + Acyl-glycerophosphoethanolamine → Coenzyme A + Phosphatidylethanolamine | lp | - | YALI0D16379g | -
3324g: PE phospholipase A2, lipid particle | H2O + Phosphatidylethanolamine → H+ + fatty acid + Acyl-glycerophosphoethanolamine | lp | - | YALI0F10010g | -